Cell Envelope Biosynthesis in Lactobacillus gastricus DSM 16045
Subsystem of EMBL GEMs Lactobacillus gastricus DSM 16045, a genome-scale metabolic model of Lactobacillus gastricus DSM 16045. It holds 101 reactions and 26 genes.
The model file names no subsystems; reactions are grouped by the subsystem or pathway that their identifiers have in BiGG, VMH, KEGG or MetaCyc, so a group may be only a fragment of its pathway.

- Acetoacetyl-ACP + H+ + NADPH <=> (3R)-3-Hydroxyacyl-[acyl-carrier protein] + NADP+ in the cytosol. 3-oxoacyl-[acyl-carrier-protein] reductase (n-C4:0) (EC 1.1.1.100), encoded by WP_056936565.1 or WP_056937034.1 or WP_056937531.1 or WP_056937636.1.
- (3R)-3-Hydroxyacyl-[acyl-carrier protein] => But-2-enoyl-[acyl-carrier protein] + H2O in the cytosol. 3-hydroxyacyl-[acyl-carrier-protein] dehydratase (n-C4:0) (EC 4.2.1.58), encoded by WP_007121895.1.
- But-2-enoyl-[acyl-carrier protein] + H+ + NADH => Butyryl-ACP (n-C4:0ACP) + NAD+ in the cytosol. Enoyl-[acyl-carrier-protein] reductase (NADH) (n-C4:0) (EC 2.3.1.-), encoded by WP_056936571.1.
- Butyryl-ACP (n-C4:0ACP) + H+ + Malonyl-[acyl-carrier protein] => 3-Oxohexanoyl-[acyl-carrier protein] + Acyl carrier protein + CO2 in the cytosol. 3-oxoacyl-[acyl-carrier-protein] synthase (n-C6:0) (EC 2.3.1.86), encoded by WP_056936566.1.
- 3-Oxohexanoyl-[acyl-carrier protein] + H+ + NADPH <=> (R)-3-Hydroxyhexanoyl-[acyl-carrier protein] + NADP+ in the cytosol. 3-oxoacyl-[acyl-carrier-protein] reductase (n-C6:0) (EC 2.3.1.86), encoded by WP_056936565.1 or WP_056937034.1 or WP_056937531.1 or WP_056937636.1.
- (R)-3-Hydroxyhexanoyl-[acyl-carrier protein] => H2O + Trans-Hex-2-enoyl-[acyl-carrier protein] in the cytosol. 3-hydroxyacyl-[acyl-carrier-protein] dehydratase (n-C6:0) (EC 4.2.1.59), encoded by WP_007121895.1.
- H+ + NADH + Trans-Hex-2-enoyl-[acyl-carrier protein] => Hexanoyl-ACP (n-C6:0ACP) + NAD+ in the cytosol. Enoyl-[acyl-carrier-protein] reductase (NADH) (n-C6:0) (EC 2.3.1.-), encoded by WP_056936571.1.
- H+ + Hexanoyl-ACP (n-C6:0ACP) + Malonyl-[acyl-carrier protein] => 3-Oxooctanoyl-[acyl-carrier protein] + Acyl carrier protein + CO2 in the cytosol. 3-oxoacyl-[acyl-carrier-protein] synthase (n-C8:0) (EC 2.3.1.86), encoded by WP_056936566.1.
- 3-Oxooctanoyl-[acyl-carrier protein] + H+ + NADPH <=> (R)-3-Hydroxyoctanoyl-[acyl-carrier protein] + NADP+ in the cytosol. 3-oxoacyl-[acyl-carrier-protein] reductase (n-C8:0) (EC 2.3.1.86), encoded by WP_056936565.1 or WP_056937034.1 or WP_056937531.1 or WP_056937636.1.
- (R)-3-Hydroxyoctanoyl-[acyl-carrier protein] => H2O + Trans-Oct-2-enoyl-[acyl-carrier protein] in the cytosol. 3-hydroxyacyl-[acyl-carrier-protein] dehydratase (n-C8:0) (EC 4.2.1.59), encoded by WP_007121895.1.
- H+ + NADH + Trans-Oct-2-enoyl-[acyl-carrier protein] => NAD+ + Octanoyl-ACP (n-C8:0ACP) in the cytosol. Enoyl-[acyl-carrier-protein] reductase (NADH) (n-C8:0) (EC 2.3.1.-), encoded by WP_056936571.1.
- H+ + Malonyl-[acyl-carrier protein] + Octanoyl-ACP (n-C8:0ACP) => 3-Oxodecanoyl-[acyl-carrier protein] + Acyl carrier protein + CO2 in the cytosol. 3-oxoacyl-[acyl-carrier-protein] synthase (n-C10:0) (EC 2.3.1.86), encoded by WP_056936566.1.
- 3-Oxodecanoyl-[acyl-carrier protein] + H+ + NADPH <=> (R)-3-Hydroxydecanoyl-[acyl-carrier protein] + NADP+ in the cytosol. 3-oxoacyl-[acyl-carrier-protein] reductase (n-C10:0) (EC 2.3.1.86), encoded by WP_056936565.1 or WP_056937034.1 or WP_056937531.1 or WP_056937636.1.
- (R)-3-Hydroxydecanoyl-[acyl-carrier protein] => H2O + Trans-Dec-2-enoyl-[acyl-carrier protein] in the cytosol. 3-hydroxyacyl-[acyl-carrier-protein] dehydratase (n-C10:0) (EC 4.2.1.59), encoded by WP_007121895.1.
- H+ + NADH + Trans-Dec-2-enoyl-[acyl-carrier protein] => Decanoyl-ACP (n-C10:0ACP) + NAD+ in the cytosol. Enoyl-[acyl-carrier-protein] reductase (NADH) (n-C10:0) (EC 2.3.1.-), encoded by WP_056936571.1.
- Decanoyl-ACP (n-C10:0ACP) + H+ + Malonyl-[acyl-carrier protein] => 3-Oxododecanoyl-[acyl-carrier protein] + Acyl carrier protein + CO2 in the cytosol. 3-oxoacyl-[acyl-carrier-protein] synthase (n-C12:0) (EC 2.3.1.86), encoded by WP_056936566.1.
- 3-Oxododecanoyl-[acyl-carrier protein] + H+ + NADPH <=> (R)-3-Hydroxydodecanoyl-[acyl-carrier protein] + NADP+ in the cytosol. 3-oxoacyl-[acyl-carrier-protein] reductase (n-C12:0) (EC 2.3.1.86), encoded by WP_056936565.1 or WP_056937034.1 or WP_056937531.1 or WP_056937636.1.
- (R)-3-Hydroxydodecanoyl-[acyl-carrier protein] => H2O + Trans-Dodec-2-enoyl-[acyl-carrier protein] in the cytosol. 3-hydroxyacyl-[acyl-carrier-protein] dehydratase (n-C12:0) (EC 4.2.1.59), encoded by WP_007121895.1.
- H+ + NADH + Trans-Dodec-2-enoyl-[acyl-carrier protein] => Dodecanoyl-ACP (n-C12:0ACP) + NAD+ in the cytosol. Enoyl-[acyl-carrier-protein] reductase (NADH) (n-C12:0) (EC 2.3.1.-), encoded by WP_056936571.1.
- Dodecanoyl-ACP (n-C12:0ACP) + H+ + Malonyl-[acyl-carrier protein] => 3-Oxotetradecanoyl-[acyl-carrier protein] + Acyl carrier protein + CO2 in the cytosol. 3-oxoacyl-[acyl-carrier-protein] synthase (n-C14:0) (EC 2.3.1.86), encoded by WP_056936566.1.
- 3-Oxotetradecanoyl-[acyl-carrier protein] + H+ + NADPH <=> (R)-3-Hydroxytetradecanoyl-[acyl-carrier protein] + NADP+ in the cytosol. 3-oxoacyl-[acyl-carrier-protein] reductase (n-C14:0) (EC 2.3.1.86), encoded by WP_056936565.1 or WP_056937034.1 or WP_056937531.1 or WP_056937636.1.
- (R)-3-Hydroxytetradecanoyl-[acyl-carrier protein] => H2O + Trans-Tetradec-2-enoyl-[acyl-carrier protein] in the cytosol. 3-hydroxyacyl-[acyl-carrier-protein] dehydratase (n-C14:0) (EC 4.2.1.59), encoded by WP_007121895.1.
- H+ + NADH + Trans-Tetradec-2-enoyl-[acyl-carrier protein] => Myristoyl-ACP (n-C14:0ACP) + NAD+ in the cytosol. Enoyl-[acyl-carrier-protein] reductase (NADH) (n-C14:0) (EC 2.3.1.-), encoded by WP_056936571.1.
- H+ + Malonyl-[acyl-carrier protein] + Myristoyl-ACP (n-C14:0ACP) => 3-Oxohexadecanoyl-[acyl-carrier protein] + Acyl carrier protein + CO2 in the cytosol. 3-oxoacyl-[acyl-carrier-protein] synthase (n-C16:0) (EC 2.3.1.86), encoded by WP_056936566.1.
- 3-Oxohexadecanoyl-[acyl-carrier protein] + H+ + NADPH <=> R-3-hydroxypalmitoyl-[acyl-carrier protein] + NADP+ in the cytosol. 3-oxoacyl-[acyl-carrier-protein] reductase (n-C16:0) (EC 2.3.1.86), encoded by WP_056936565.1 or WP_056937034.1 or WP_056937531.1 or WP_056937636.1.
- R-3-hydroxypalmitoyl-[acyl-carrier protein] => H2O + Trans-Hexadec-2-enoyl-[acyl-carrier protein] in the cytosol. 3-hydroxyacyl-[acyl-carrier-protein] dehydratase (n-C16:0) (EC 4.2.1.59), encoded by WP_007121895.1.
- H+ + NADH + Trans-Hexadec-2-enoyl-[acyl-carrier protein] => NAD+ + Palmitoyl-ACP (n-C16:0ACP) in the cytosol. Enoyl-[acyl-carrier-protein] reductase (NADH) (n-C16:0) (EC 1.3.1.9), encoded by WP_056936571.1.
- H+ + Malonyl-[acyl-carrier protein] + Palmitoyl-ACP (n-C16:0ACP) => 3-Oxooctadecanoyl-[acyl-carrier protein] + Acyl carrier protein + CO2 in the cytosol. 3-oxoacyl-[acyl-carrier-protein] synthase (n-C18:0) (EC 2.3.1.41), encoded by WP_056936566.1.
- 3-Oxooctadecanoyl-[acyl-carrier protein] + H+ + NADPH <=> (R)-3-Hydroxyoctadecanoyl-[acyl-carrier protein] + NADP+ in the cytosol. 3-oxoacyl-[acyl-carrier-protein] reductase (n-C18:0) (EC 1.1.1.100), encoded by WP_056936565.1 or WP_056937034.1 or WP_056937531.1 or WP_056937636.1.
- (R)-3-Hydroxyoctadecanoyl-[acyl-carrier protein] => H2O + Trans-octadec-2-enoyl-[acyl-carrier protein] in the cytosol. 3-hydroxyacyl-[acyl-carrier-protein] dehydratase (n-C18:0) (EC 4.2.1.61), encoded by WP_007121895.1.
- H+ + NADH + Trans-octadec-2-enoyl-[acyl-carrier protein] => NAD+ + Octadecanoyl-ACP (n-C18:0ACP) in the cytosol. Enoyl-[acyl-carrier-protein] reductase (NADH) (n-C18:0) (EC 1.3.1.9), encoded by WP_056936571.1.
- H+ + NADPH + Trans-octadec-2-enoyl-[acyl-carrier protein] => NADP+ + Octadecanoyl-ACP (n-C18:0ACP) in the cytosol. Enoyl-[acyl-carrier-protein] reductase (NADPH) (n-C18:0) (EC 1.3.1.10), encoded by WP_056936571.1.
- Acyl carrier protein + ATP + Tetradecanoate (n-C14:0) => AMP + Myristoyl-ACP (n-C14:0ACP) + Diphosphate in the cytosol. Acyl-[acyl-carrier-protein] synthetase (n-C14:0) (EC 6.2.1.20), no gene assigned.
- Acyl carrier protein + ATP + Tetradecenoate (n-C14:1) => AMP + Diphosphate + Cis-tetradec-7-enoyl-[acyl-carrier protein] (n-C14:1) in the cytosol. Acyl-[acyl-carrier-protein] synthetase  (n-C14:1) (EC 6.2.1.20), no gene assigned.
- H+ + Malonyl-[acyl-carrier protein] + Cis-tetradec-7-enoyl-[acyl-carrier protein] (n-C14:1) => 3-oxo-cis-palm-9-eoyl-[acyl-carrier protein] + Acyl carrier protein + CO2 in the cytosol. 3-oxoacyl-[acyl-carrier-protein] synthase (n-C16:1) (EC 2.3.1.41), encoded by WP_056936566.1.
- 3-oxo-cis-palm-9-eoyl-[acyl-carrier protein] + H+ + NADPH => (R)-3-hydroxy-cis-palm-9-eoyl-[acyl-carrier protein] + NADP+ in the cytosol. 3-oxoacyl-[acyl-carrier-protein] reductase (n-C16:1) (EC 1.1.1.100), encoded by WP_056936565.1 or WP_056937034.1 or WP_056937531.1 or WP_056937636.1.
- (R)-3-hydroxy-cis-palm-9-eoyl-[acyl-carrier protein] => H2O + Trans-3-cis-9-palmitoleoyl-[acyl-carrier protein] in the cytosol. 3-hydroxyacyl-[acyl-carrier-protein] dehydratase (n-C16:1) (EC 4.2.1.61), encoded by WP_007121895.1.
- H+ + NADH + Trans-3-cis-9-palmitoleoyl-[acyl-carrier protein] => Cis-hexadec-9-enoyl-[acyl-carrier protein] (n-C16:1) + NAD+ in the cytosol. Enoyl-[acyl-carrier-protein] reductase (NADH) (n-C16:1) (EC 1.3.1.9), encoded by WP_056936571.1.
- H+ + Cis-hexadec-9-enoyl-[acyl-carrier protein] (n-C16:1) + Malonyl-[acyl-carrier protein] => 3-oxo-cis-vacc-11-enoyl-[acyl-carrier protein] + Acyl carrier protein + CO2 in the cytosol. 3-oxoacyl-[acyl-carrier-protein] synthase (n-C18:1) (EC 2.3.1.179), encoded by WP_056936566.1.
- 3-oxo-cis-vacc-11-enoyl-[acyl-carrier protein] + H+ + NADPH => (R)-3-hydroxy-cis-vacc-11-enoyl-[acyl-carrier protein] + NADP+ in the cytosol. 3-oxoacyl-[acyl-carrier-protein] reductase (n-C18:1) (EC 1.1.1.100), encoded by WP_056936565.1 or WP_056937034.1 or WP_056937531.1 or WP_056937636.1.
- (R)-3-hydroxy-cis-vacc-11-enoyl-[acyl-carrier protein] => H2O + Trans-3-cis-11-vacceoyl-[acyl-carrier protein] in the cytosol. 3-hydroxyacyl-[acyl-carrier-protein] dehydratase (n-C18:1) (EC 4.2.1.61), encoded by WP_007121895.1.
- H+ + NADH + Trans-3-cis-11-vacceoyl-[acyl-carrier protein] => NAD+ + Cis-octadec-11-enoyl-[acyl-carrier protein] (n-C18:1) in the cytosol. Enoyl-[acyl-carrier-protein] reductase (NADH) (n-C18:1) (EC 1.3.1.9), encoded by WP_056936571.1.
- H+ + NADPH + Trans-3-cis-11-vacceoyl-[acyl-carrier protein] => NADP+ + Cis-octadec-11-enoyl-[acyl-carrier protein] (n-C18:1) in the cytosol. Enoyl-[acyl-carrier-protein] reductase (NADPH) (n-C18:1) (EC 1.3.1.10), encoded by WP_056936571.1.
- Acyl carrier protein + ATP + Hexadecanoate (n-C16:0) => AMP + Palmitoyl-ACP (n-C16:0ACP) + Diphosphate in the cytosol. Acyl-[acyl-carrier-protein] synthetase  (n-C16:0) (EC 6.2.1.20), no gene assigned.
- Acyl carrier protein + ATP + Hexadecenoate (n-C16:1) => AMP + Cis-hexadec-9-enoyl-[acyl-carrier protein] (n-C16:1) + Diphosphate in the cytosol. Acyl-[acyl-carrier-protein] synthetase  (n-C16:1), no gene assigned.
- Acyl carrier protein + ATP + Octadecenoate (n-C18:1) => AMP + Cis-octadec-11-enoyl-[acyl-carrier protein] (n-C18:1) + Diphosphate in the cytosol. Acyl-[acyl-carrier-protein] synthetase  (n-C18:1), no gene assigned.
- Acyl carrier protein + ATP + Octadecanoate (n-C18:0) => AMP + Octadecanoyl-ACP (n-C18:0ACP) + Diphosphate in the cytosol. Acyl-[acyl-carrier-protein] synthetase  (n-C18:0) (EC 6.2.1.20), no gene assigned.
- Acyl carrier protein + ATP + Dodecanoate (n-C12:0) => AMP + Dodecanoyl-ACP (n-C12:0ACP) + Diphosphate in the cytosol. Acyl-[acyl-carrier-protein] synthetase  (n-C12:0) (EC 6.2.1.), no gene assigned.
- H+ + NADPH + Trans-3-cis-9-palmitoleoyl-[acyl-carrier protein] => Cis-hexadec-9-enoyl-[acyl-carrier protein] (n-C16:1) + NADP+ in the cytosol. Enoyl-[acyl-carrier-protein] reductase (NADPH) (n-C16:1) (EC 1.3.1.10), encoded by WP_056936571.1.
- H+ + NADPH + Trans-Hexadec-2-enoyl-[acyl-carrier protein] => NADP+ + Palmitoyl-ACP (n-C16:0ACP) in the cytosol. Enoyl-[acyl-carrier-protein] reductase (NADPH) (n-C16:0) (EC 1.3.1.10), encoded by WP_056936571.1.
- H+ + NADPH + Trans-Tetradec-2-enoyl-[acyl-carrier protein] => Myristoyl-ACP (n-C14:0ACP) + NADP+ in the cytosol. Enoyl-[acyl-carrier-protein] reductase (NADPH) (n-C14:0) (EC 2.3.1.86), encoded by WP_056936571.1.
- H+ + NADPH + Trans-Dodec-2-enoyl-[acyl-carrier protein] => Dodecanoyl-ACP (n-C12:0ACP) + NADP+ in the cytosol. Enoyl-[acyl-carrier-protein] reductase (NADPH) (n-C12:0) (EC 2.3.1.86), encoded by WP_056936571.1.
- H+ + NADPH + Trans-Dec-2-enoyl-[acyl-carrier protein] => Decanoyl-ACP (n-C10:0ACP) + NADP+ in the cytosol. Enoyl-[acyl-carrier-protein] reductase (NADPH) (n-C10:0) (EC 2.3.1.86), encoded by WP_056936571.1.
- Trans-Dec-2-enoyl-[acyl-carrier protein] <=> Cis-dec-3-enoyl-[acyl-carrier protein] (n-C10:1) in the cytosol. Trans-2-decenoyl-ACP isomerase, no gene assigned.
- Cis-dec-3-enoyl-[acyl-carrier protein] (n-C10:1) + H+ + Malonyl-[acyl-carrier protein] => 3-oxo-cis-dodec-5-enoyl-[acyl-carrier protein] + Acyl carrier protein + CO2 in the cytosol. 3-oxoacyl-[acyl-carrier-protein] synthase (n-C12:1) (EC 2.3.1.41), encoded by WP_056936566.1.
- 3-oxo-cis-dodec-5-enoyl-[acyl-carrier protein] + H+ + NADPH => (R)-3-hydroxy-cis-dodec-5-enoyl-[acyl-carrier protein] + NADP+ in the cytosol. 3-oxoacyl-[acyl-carrier-protein] reductase (n-C12:1) (EC 1.1.1.100), encoded by WP_056936565.1 or WP_056937034.1 or WP_056937531.1 or WP_056937636.1.
- (R)-3-hydroxy-cis-dodec-5-enoyl-[acyl-carrier protein] => H2O + Trans-3-cis-5-dodecenoyl-[acyl-carrier protein] in the cytosol. 3-hydroxyacyl-[acyl-carrier-protein] dehydratase (n-C12:1) (EC 4.2.1.61), encoded by WP_007121895.1.
- H+ + NADH + Trans-3-cis-5-dodecenoyl-[acyl-carrier protein] => Cis-dodec-5-enoyl-[acyl-carrier protein] (n-C12:1) + NAD+ in the cytosol. Enoyl-[acyl-carrier-protein] reductase (NADH) (n-C12:1) (EC 1.3.1.9), encoded by WP_056936571.1.
- Cis-dodec-5-enoyl-[acyl-carrier protein] (n-C12:1) + H+ + Malonyl-[acyl-carrier protein] => 3-oxo-cis-myristol-7-eoyl-[acyl-carrier protein] + Acyl carrier protein + CO2 in the cytosol. 3-oxoacyl-[acyl-carrier-protein] synthase (n-C14:1) (EC 2.3.1.41), encoded by WP_056936566.1.
- 3-oxo-cis-myristol-7-eoyl-[acyl-carrier protein] + H+ + NADPH => (R)-3-hydroxy-cis-myristol-7-eoyl-[acyl-carrier protein] + NADP+ in the cytosol. 3-oxoacyl-[acyl-carrier-protein] reductase (n-C14:1) (EC 1.1.1.100), encoded by WP_056936565.1 or WP_056937034.1 or WP_056937531.1 or WP_056937636.1.
- (R)-3-hydroxy-cis-myristol-7-eoyl-[acyl-carrier protein] => H2O + Trans-3-cis-7-myristoleoyl-[acyl-carrier protein] in the cytosol. 3-hydroxyacyl-[acyl-carrier-protein] dehydratase (n-C14:1) (EC 4.2.1.61), encoded by WP_007121895.1.
- H+ + NADH + Trans-3-cis-7-myristoleoyl-[acyl-carrier protein] => NAD+ + Cis-tetradec-7-enoyl-[acyl-carrier protein] (n-C14:1) in the cytosol. Enoyl-[acyl-carrier-protein] reductase (NADH) (n-C14:1) (EC 1.3.1.9), encoded by WP_056936571.1.
- H+ + NADPH + Trans-3-cis-7-myristoleoyl-[acyl-carrier protein] => NADP+ + Cis-tetradec-7-enoyl-[acyl-carrier protein] (n-C14:1) in the cytosol. Enoyl-[acyl-carrier-protein] reductase (NADPH) (n-C14:1) (EC 1.3.1.10), encoded by WP_056936571.1.
- H+ + NADPH + Trans-3-cis-5-dodecenoyl-[acyl-carrier protein] => Cis-dodec-5-enoyl-[acyl-carrier protein] (n-C12:1) + NADP+ in the cytosol. Enoyl-[acyl-carrier-protein] reductase (NADPH) (n-C12:1) (EC 1.3.1.10), encoded by WP_056936571.1.
- H2O + Octanoyl-ACP (n-C8:0ACP) => Acyl carrier protein + H+ + Octanoate (n-C8:0) in the cytosol. Fatty-acyl-ACP hydrolase (EC 3.1.2.21), no gene assigned.
- H+ + NADPH + Trans-Oct-2-enoyl-[acyl-carrier protein] => NADP+ + Octanoyl-ACP (n-C8:0ACP) in the cytosol. Enoyl-[acyl-carrier-protein] reductase (NADPH) (n-C8:0) (EC 2.3.1.86), encoded by WP_056936571.1.
- H+ + NADPH + Trans-Hex-2-enoyl-[acyl-carrier protein] => Hexanoyl-ACP (n-C6:0ACP) + NADP+ in the cytosol. Enoyl-[acyl-carrier-protein] reductase (NADPH) (n-C6:0) (EC 2.3.1.86), encoded by WP_056936571.1.
- But-2-enoyl-[acyl-carrier protein] + H+ + NADPH => Butyryl-ACP (n-C4:0ACP) + NADP+ in the cytosol. Enoyl-[acyl-carrier-protein] reductase (NADPH) (n-C4:0) (EC 2.3.1.86), encoded by WP_056936571.1.
- 2 D-Alanine + ATP <=> ADP + D-Alanyl-D-alanine + H+ + Phosphate in the cytosol. D-alanine-D-alanine ligase (reversible) (EC 6.3.2.4), encoded by WP_056936646.1.
- D-Alanyl-D-alanine + ATP + UDP-N-acetylmuramoyl-L-alanyl-D-gamma-glutamyl-meso-2,6-diaminopimelate => ADP + H+ + Phosphate + UDP-N-acetylmuramoyl-L-alanyl-D-glutamyl-meso-2,6-diaminopimeloyl-D-alanyl-D-alanine in the cytosol. UDP-N-acetylmuramoyl-L-alanyl-D-glutamyl-meso-2,6-diaminopimeloyl-D-alanyl-D-alanine synthetase (EC 6.3.2.10), encoded by WP_056937909.1.
- Undecaprenyl phosphate + UDP-N-acetylmuramoyl-L-alanyl-D-glutamyl-meso-2,6-diaminopimeloyl-D-alanyl-D-alanine => Undecaprenyl-diphospho-N-acetylmuramoyl-L-alanyl-D-glutamyl-meso-2,6-diaminopimeloyl-D-alanyl-D-alanine + UMP in the cytosol. Phospho-N-acetylmuramoyl-pentapeptide-transferase (meso-2,6-diaminopimelate) (EC 2.7.8.13), encoded by WP_056937018.1.
- UDP-N-acetyl-D-glucosamine + Undecaprenyl-diphospho-N-acetylmuramoyl-L-alanyl-D-glutamyl-meso-2,6-diaminopimeloyl-D-alanyl-D-alanine => H+ + Undecaprenyl-diphospho-N-acetylmuramoyl-(N-acetylglucosamine)-L-ala-D-glu-meso-2,6-diaminopimeloyl-D-ala-D-ala + UDP in the cytosol. UDP-N-acetylglucosamine-N-acetylmuramyl-(pentapeptide)pyrophosphoryl-undecaprenol N-acetylglucosamine transferase (EC 2.4.1.227), encoded by WP_056937016.1.
- H2O + Tetradecanoyl-CoA (n-C14:0CoA) => CoA + H+ + Tetradecanoate (n-C14:0) in the cytosol. Fatty-acid-CoA thioesterase (tetradecanoate) (EC 3.1.2.2), encoded by WP_056937220.1.
- H2O + Palmitoyl-CoA (n-C16:0CoA) => CoA + H+ + Hexadecanoate (n-C16:0) in the cytosol. Fatty-acid-CoA thioesterase (hexadecanoate) (EC 3.1.2.22), encoded by WP_056937220.1.
- ATP [cytosol] + CoA [cytosol] + H+ [periplasm] + Tetradecenoate (n-C14:1) [periplasm] => AMP [cytosol] + H+ [cytosol] + Diphosphate [cytosol] + Tetradecenoyl-CoA (n-C14:1CoA) [cytosol]. Fatty-acid-CoA ligase (tetradecenoate transport via vectoral Co-A coupling), no gene assigned.
- H2O + Tetradecenoyl-CoA (n-C14:1CoA) => CoA + H+ + Tetradecenoate (n-C14:1) in the cytosol. Fatty-acid-CoA thioesterase (tetradecenoate), no gene assigned.
- ATP [cytosol] + CoA [cytosol] + H+ [periplasm] + Hexadecenoate (n-C16:1) [periplasm] => AMP [cytosol] + H+ [cytosol] + Hexadecenoyl-CoA (n-C16:1CoA) [cytosol] + Diphosphate [cytosol]. Fatty-acid-CoA ligase (hexadecenoate transport via vectoral Co-A coupling), no gene assigned.
- H2O + Hexadecenoyl-CoA (n-C16:1CoA) => CoA + H+ + Hexadecenoate (n-C16:1) in the cytosol. Fatty-acid-CoA thioesterase (hexadecenoate), encoded by WP_056937220.1.
- Acetyl-CoA + D-Glucosamine 1-phosphate => N-Acetyl-D-glucosamine 1-phosphate + CoA + H+ in the cytosol. Glucosamine-1-phosphate N-acetyltransferase (EC 2.3.1.157), encoded by WP_056936528.1.
- N-Acetyl-D-glucosamine 1-phosphate + H+ + UTP => Diphosphate + UDP-N-acetyl-D-glucosamine in the cytosol. UDP-N-acetylglucosamine diphosphorylase (EC 2.7.7.23), encoded by WP_056936528.1.
- Phosphoenolpyruvate + UDP-N-acetyl-D-glucosamine => Phosphate + UDP-N-acetyl-3-O-(1-carboxyvinyl)-D-glucosamine in the cytosol. UDP-N-acetylglucosamine 1-carboxyvinyltransferase (EC 2.5.1.7), encoded by WP_056936536.1.
- H+ + NADPH + UDP-N-acetyl-3-O-(1-carboxyvinyl)-D-glucosamine => NADP+ + UDP-N-acetylmuramate in the cytosol. UDP-N-acetylenolpyruvoylglucosamine reductase (EC 1.3.1.98), encoded by WP_056937422.1.
- L-Alanine + ATP + UDP-N-acetylmuramate => ADP + H+ + Phosphate + UDP-N-acetylmuramoyl-L-alanine in the cytosol. UDP-N-acetylmuramoyl-L-alanine synthetase (EC 6.3.2.8), encoded by WP_056937189.1.
- ATP + D-Glutamate + UDP-N-acetylmuramoyl-L-alanine => ADP + H+ + Phosphate + UDP-N-acetylmuramoyl-L-alanyl-D-glutamate in the cytosol. UDP-N-acetylmuramoyl-L-alanyl-D-glutamate synthetase (EC 6.3.2.9), encoded by WP_056937017.1.
- Meso-2,6-Diaminoheptanedioate + ATP + UDP-N-acetylmuramoyl-L-alanyl-D-glutamate => ADP + H+ + Phosphate + UDP-N-acetylmuramoyl-L-alanyl-D-gamma-glutamyl-meso-2,6-diaminopimelate in the cytosol. UDP-N-acetylmuramoyl-L-alanyl-D-glutamyl-meso-2,6-diaminopimelate synthetase (EC 6.3.2.13), encoded by WP_056936625.1 or WP_056937086.1.
- D-Glucose 1-phosphate + H+ + UTP => Diphosphate + UDPglucose in the cytosol. UTP-glucose-1-phosphate uridylyltransferase (irreversible) (EC 2.7.7.9), encoded by WP_007121882.1.
- D-Fructose 6-phosphate + L-Glutamine => D-Glucosamine 6-phosphate + L-Glutamate in the cytosol. Glutamine-fructose-6-phosphate transaminase (EC 2.6.1.16), encoded by WP_056937426.1.
- D-Glucosamine 1-phosphate <=> D-Glucosamine 6-phosphate in the cytosol. Phosphoglucosamine mutase (EC 5.4.2.10), encoded by WP_056937425.1.
- D-Glutamate <=> L-Glutamate in the cytosol. Glutamate racemase (EC 5.1.1.3), encoded by WP_056938016.1.
- H2O + Two linked disacharide pentapeptide and tripeptide murein units (uncrosslinked, middle of chain) => D-Alanine + Two linked disacharide tetrapeptide and tripeptide murein units (uncrosslinked, middle of chain) in the extracellular space. Murein D,D-carboxypeptidase (murein5p3p) (periplasm) (EC 3.4.16.4), encoded by WP_056937412.1.
- H2O + 1D-myo-Inositol 1-phosphate => Myo-Inositol + Phosphate in the cytosol. Myo-inositol 1-phosphatase (EC 3.1.3.25), encoded by WP_056936991.1.
- 2 Undecaprenyl-diphospho-N-acetylmuramoyl-(N-acetylglucosamine)-L-ala-D-glu-meso-2,6-diaminopimeloyl-D-ala-D-ala => 2 H+ + Two linked disacharide pentapeptide murein units (uncrosslinked, middle of chain) + 2 Undecaprenyl diphosphate in the extracellular space. Murein polymerizing transglycosylase, encoded by WP_056937202.1.
- Two linked disacharide pentapeptide murein units (uncrosslinked, middle of chain) => D-Alanine + Two disacharide linked murein units, pentapeptide crosslinked tetrapeptide (A2pm->D-ala) (middle of chain) in the extracellular space. Murein crosslinking transpeptidase 1A:(A2pm->D-ala) (periplasm), encoded by WP_056937202.1.
- H2O + Two disacharide linked murein units, pentapeptide crosslinked tetrapeptide (A2pm->D-ala) (middle of chain) => D-Alanine + Two disacharide linked murein units, tetrapeptide corsslinked tetrapeptide (A2pm->D-ala) (middle of chain) in the extracellular space. Murein D,D-carboxypeptidase (murein5px4p) (periplasm) (EC 3.4.16.4), encoded by WP_056937412.1.
- Two linked disacharide pentapeptide murein units (uncrosslinked, middle of chain) => D-Alanyl-D-alanine + Two disacharide linked murein units, pentapeptide corsslinked tripeptide (A2pm->A2pm) (middle of chain) in the extracellular space. Murein crosslinking transpeptidase 1B:(A2pm->A2pm) (periplasm), encoded by WP_056937202.1.
- H2O + Two linked disacharide pentapeptide murein units (uncrosslinked, middle of chain) => D-Alanine + Two linked disacharide pentapeptide and tetrapeptide murein units (uncrosslinked, middle of chain) in the extracellular space. Murein D,D-carboxypeptidase (murein5p5p) (periplasm) (EC 3.4.16.4), encoded by WP_056937412.1.
- H2O + Two linked disacharide pentapeptide and tetrapeptide murein units (uncrosslinked, middle of chain) => D-Alanine + Two linked disacharide tetrapeptide murein units (uncrosslinked, middle of chain) in the extracellular space. Murein D,D-carboxypeptidase (murein5p4p) (periplasm) (EC 3.4.16.4), encoded by WP_056937412.1.
- Two linked disacharide pentapeptide murein units (uncrosslinked, middle of chain) + Undecaprenyl-diphospho-N-acetylmuramoyl-(N-acetylglucosamine)-L-ala-D-glu-meso-2,6-diaminopimeloyl-D-ala-D-ala => H+ + Three linked disacharide pentapeptide murein units (uncrosslinked, middle of chain) + Undecaprenyl diphosphate in the extracellular space. Murein polymerizing transglycosylase 2 (three linked units), encoded by WP_056937202.1.
- Three linked disacharide pentapeptide murein units (uncrosslinked, middle of chain) => 2 D-Alanine + Three disacharide linked murein units (pentapeptide crosslinked tetrapeptide (A2pm->D-ala) tetrapeptide corsslinked tetrapeptide (A2pm->D-ala)) (middle of chain) in the extracellular space. Murein crosslinking transpeptidase 1A:(A2pm->D-ala) (periplasm), encoded by WP_056937202.1.
- H2O + Three disacharide linked murein units (pentapeptide crosslinked tetrapeptide (A2pm->D-ala) tetrapeptide corsslinked tetrapeptide (A2pm->D-ala)) (middle of chain) => D-Alanine + Three disacharide linked murein units (tetrapeptide crosslinked tetrapeptide (A2pm->D-ala) & tetrapeptide corsslinked tetrapeptide (A2pm->D-ala)) (middle of chain) in the extracellular space. Murein D,D-carboxypeptidase (murein5px4px4p) (periplasm) (EC 3.4.16.4), encoded by WP_056937412.1.
- H2O + Undecaprenyl diphosphate => H+ + Phosphate + Undecaprenyl phosphate in the cytosol. Undecaprenyl-diphosphatase, no gene assigned.